One subsystem of Pseudomonas_E_yamanorum_MAG_01_testmultiplegenomes (TheMEMOLab/SalmonMicrobialGenomeAtlas_SMGA), a genome-scale metabolic model of an organism or community that the file does not name: 11 reactions and 10 genes.
The model file names no subsystems; reactions are grouped by the subsystem or pathway that their identifiers have in BiGG, VMH, KEGG or MetaCyc, so a group may be only a fragment of its pathway.

1. ATP NAD plus 2 phosphotransferase, EC 2.7.1.23
   ATP + NAD+ <-> H+ + ADP + NADP+  (cytosol)
   Genes: Pseudomonas_E_yamanorum_MAG_01__testmultiplegenomes.RAST.CDS.166

2. NADPH NAD plus oxidoreductase, EC 1.6.1.1, 1.6.1.2, 1.6.1.3
   NAD+ + NADPH -> NADH + NADP+  (cytosol)
   Genes: unknown gene

3. ATP nicotinamide nucleotide adenylyltransferase, EC 2.7.7.1, 2.7.7.18
   ATP + NMN -> Diphosphate + NAD+  (cytosol)
   Genes: Pseudomonas_E_yamanorum_MAG_01__testmultiplegenomes.RAST.CDS.2621

4. Nicotinamide amidohydrolase, EC 3.5.1.19, 3.5.1.4
   H2O + Nicotinamide -> Ammonium + Nicotinate  (cytosol)
   Genes: Pseudomonas_E_yamanorum_MAG_01__testmultiplegenomes.RAST.CDS.1669

5. Nicotinate D ribonucleotide diphosphate phosphoribosyltransferase, EC 2.4.2.11
   Diphosphate + Nicotinate D-ribonucleotide <-> 5-Phospho-alpha-D-ribose 1-diphosphate + Nicotinate  (cytosol)
   Genes: Pseudomonas_E_yamanorum_MAG_01__testmultiplegenomes.RAST.CDS.1787 or Pseudomonas_E_yamanorum_MAG_01__testmultiplegenomes.RAST.CDS.1670

6. nicotinic acid mononucleotide pyrophosphorylase, EC 2.4.2.11, 6.3.4.21
   ATP + H2O + 5-Phospho-alpha-D-ribose 1-diphosphate + Nicotinate -> H+ + ADP + Phosphate + Diphosphate + Nicotinate D-ribonucleotide  (cytosol)
   Genes: Pseudomonas_E_yamanorum_MAG_01__testmultiplegenomes.RAST.CDS.1787 or Pseudomonas_E_yamanorum_MAG_01__testmultiplegenomes.RAST.CDS.1670

7. Nicotinamide D ribonucleotide amidohydrolase, EC 3.5.1.42
   H2O + NMN <-> Ammonium + Nicotinate D-ribonucleotide  (cytosol)
   Genes: Pseudomonas_E_yamanorum_MAG_01__testmultiplegenomes.RAST.CDS.1185

8. ATP nicotinamide nucleotide adenylyltransferase, EC 2.7.7.1, 2.7.7.18
   ATP + Nicotinate D-ribonucleotide <-> Diphosphate + Deamino-NAD+  (cytosol)
   Genes: Pseudomonas_E_yamanorum_MAG_01__testmultiplegenomes.RAST.CDS.2621

9. deamido NAD plus ammonia ligase AMP forming, EC 6.3.1.5, 6.3.5.1
   ATP + Ammonium + Deamino-NAD+ -> 2 H+ + Diphosphate + AMP + NAD+  (cytosol)
   Genes: Pseudomonas_E_yamanorum_MAG_01__testmultiplegenomes.RAST.CDS.1671 or Pseudomonas_E_yamanorum_MAG_01__testmultiplegenomes.RAST.CDS.1786

10. Nicotinate D ribonucleotide phosphohydrolase, EC 3.1.3.5
   H2O + Nicotinate D-ribonucleotide -> Phosphate + Nicotinate D-ribonucleoside  (cytosol)
   Genes: Pseudomonas_E_yamanorum_MAG_01__testmultiplegenomes.RAST.CDS.1481

11. Nicotinate nucleotide pyrophosphate phosphoribosyltransferase carboxylating, EC 2.4.2.19
   H+ + 5-Phospho-alpha-D-ribose 1-diphosphate + Quinolinate -> Diphosphate + CO2 + Nicotinate D-ribonucleotide  (cytosol)
   Genes: Pseudomonas_E_yamanorum_MAG_01__testmultiplegenomes.RAST.CDS.174

Genes: Pseudomonas_E_yamanorum_MAG_01__testmultiplegenomes.RAST.CDS.166, Pseudomonas_E_yamanorum_MAG_01__testmultiplegenomes.RAST.CDS.2621, Pseudomonas_E_yamanorum_MAG_01__testmultiplegenomes.RAST.CDS.1671, Pseudomonas_E_yamanorum_MAG_01__testmultiplegenomes.RAST.CDS.1786, Pseudomonas_E_yamanorum_MAG_01__testmultiplegenomes.RAST.CDS.1669, Pseudomonas_E_yamanorum_MAG_01__testmultiplegenomes.RAST.CDS.1787, Pseudomonas_E_yamanorum_MAG_01__testmultiplegenomes.RAST.CDS.1670, Pseudomonas_E_yamanorum_MAG_01__testmultiplegenomes.RAST.CDS.1185, Pseudomonas_E_yamanorum_MAG_01__testmultiplegenomes.RAST.CDS.1481, Pseudomonas_E_yamanorum_MAG_01__testmultiplegenomes.RAST.CDS.174

Subsystem: Nicotinate and nicotinamide metabolism